One subsystem of output (mishakula-group/BioEMMA_article), a genome-scale metabolic model of an organism or community that the file does not name: 11 reactions and 7 genes.

1. D-glucuronate aldose-ketose-isomerase, EC 5.3.1.12
   Glucuronate ⇌ D-Fructuronate  (cytosol)
   Genes: GJPNBCKF_01904

2. D-glucuronate aldose-ketose-isomerase, EC 5.3.1.12
   beta-D-Glucuronic acid ⇌ D-Fructuronate  (cytosol)
   Genes: GJPNBCKF_01904

3. D-altronate hydro-lyase (2-dehydro-3-deoxy-D-gluconate-forming), EC 4.2.1.7
   D-Altronate → H2O + 2-keto-3-deoxygluconate  (cytosol)
   Genes: GJPNBCKF_01903 or GJPNBCKF_01935

4. ATP:2-dehydro-3-deoxy-D-gluconate 6-phosphotransferase, EC 2.7.1.178, 2.7.1.45
   ATP + 2-keto-3-deoxygluconate → H+ + ADP + 2-Keto-3-deoxy-6-phosphogluconate  (cytosol)
   Genes: GJPNBCKF_02973

5. 2-dehydro-3-deoxy-D-gluconate-6-phosphate D-glyceraldehyde-3-phosphate-lyase, EC 4.1.2.55, 4.1.2.14
   2-Keto-3-deoxy-6-phosphogluconate ⇌ Pyruvate + Glyceraldehyde3-phosphate  (cytosol)
   Genes: GJPNBCKF_00139

6. 2-dehydro-3-deoxy-D-galactonate-6-phosphate D-glyceraldehyde-3-phosphate-lyase (pyruvate-forming), EC 4.1.2.55, 4.1.2.21
   2-Dehydro-3-deoxy-D-galactonate 6-phosphate ⇌ Pyruvate + Glyceraldehyde3-phosphate  (cytosol)
   Genes: GJPNBCKF_00139 or GJPNBCKF_02085

7. D-4-Hydroxy-2-oxoglutarate glyoxylate-lyase, EC 4.1.2.55, 4.1.2.14
   (2R)-2-hydroxy-4-oxopentanedioate ⇌ Pyruvate + Glyoxalate  (cytosol)
   Genes: GJPNBCKF_00139

8. ATP:2-dehydro-3-deoxy-D-gluconate 6-phosphotransferase, EC 2.7.1.178, 2.7.1.45
   ATP + 2-keto-3-deoxygluconate → H+ + ADP + 2-Dehydro-3-deoxy-D-galactonate 6-phosphate  (cytosol)
   Genes: GJPNBCKF_02973

9. D-Galacturonate aldose-ketose-isomerase, EC 5.3.1.12
   D-Galacturonate ⇌ D-Tagaturonate  (cytosol)
   Genes: GJPNBCKF_01904

10. D-Altronate:NAD+ 3-oxidoreductase, EC 1.1.1.58
   NAD + D-Altronate ⇌ H+ + NADH + D-Tagaturonate  (cytosol)
   Genes: GJPNBCKF_03405

11. D-Galacturonate aldose-ketose-isomerase, EC 5.3.1.12
   galacturonate ⇌ D-Tagaturonate  (cytosol)
   Genes: GJPNBCKF_01904

Subsystem: D-galacturonate degradation I